GCA_002925905.1 (dienerlab/2026_strain_course): ethylene glycol degradation
Organism: an organism or community that the file does not name
6 reactions and 14 genes.

1. 1,2-Ethanediol:NAD+ oxidoreductase, EC 1.1.1.77
   NAD + 1,2-Ethanediol <-> H+ + NADH + Glycolaldehyde  (cytosol)
   Genes: PRDB01000001_1_326 or PRDB01000014_1_155 or PRDB01000020_1_113

2. glycolaldehyde:NAD+ oxidoreductase, EC 1.2.1.21
   H2O + NAD + Glycolaldehyde <-> 2 H+ + NADH + Glycolate  (cytosol)
   Genes: PRDB01000001_1_1227 or PRDB01000001_1_866 or PRDB01000001_1_880 or PRDB01000002_1_49 or PRDB01000005_1_69 or PRDB01000006_1_224 or PRDB01000007_1_26 or PRDB01000007_1_68 or PRDB01000007_1_75 or PRDB01000008_1_181 or PRDB01000011_1_191

3. Propane-1,2-diol:NAD+ oxidoreductase, EC 1.1.1.77
   NAD + 1,2-Propanediol <-> H+ + NADH + L-Lactaldehyde  (cytosol)
   Genes: PRDB01000001_1_326 or PRDB01000014_1_155 or PRDB01000020_1_113

4. (S)-lactaldehyde:NAD+ oxidoreductase, EC 1.2.1.21
   H2O + NAD + L-Lactaldehyde -> 2 H+ + NADH + L-Lactate  (cytosol)
   Genes: PRDB01000001_1_1227 or PRDB01000001_1_866 or PRDB01000001_1_880 or PRDB01000002_1_49 or PRDB01000005_1_69 or PRDB01000006_1_224 or PRDB01000007_1_26 or PRDB01000007_1_68 or PRDB01000007_1_75 or PRDB01000008_1_181 or PRDB01000011_1_191

5. (S)-Propane-1,2-diol:NAD+ oxidoreductase, EC 1.1.1.77
   NAD + (2S)-propane-1,2-diol <-> H+ + NADH + L-Lactaldehyde  (cytosol)
   Genes: PRDB01000001_1_326 or PRDB01000014_1_155 or PRDB01000020_1_113

6. (R)-Propane-1,2-diol:NAD+ oxidoreductase, EC 1.1.1.77
   NAD + (R)-1,2-Propanediol <-> H+ + NADH + D-Lactaldehyde  (cytosol)
   Genes: PRDB01000001_1_326 or PRDB01000014_1_155 or PRDB01000020_1_113